One subsystem of 33010.11 (emmamglass/PATHGENN), a genome-scale metabolic model of Cutibacterium avidum: 15 reactions and 12 genes.
The model file names no subsystems; reactions are grouped by the subsystem or pathway that their identifiers have in BiGG, VMH, KEGG or MetaCyc, so a group may be only a fragment of its pathway.
Gene identifiers with a prefix, such as pra:PALO_08275, appear to be sequence matches in KEGG and can belong to other species.

1. 5-Formyltetrahydrofolate Cyclo-Ligase, EC 6.3.3.2
   5-Formyltetrahydrofolate + ATP → 5-10-Methenyltetrahydrofolate + ADP + Phosphate  (cytosol)
   Genes: pra:PALO_08275 or lpil:LIP_0154

2. Methenyltetrahydrofolate Cyclohydrolase, EC 3.5.4.9
   10-Formyltetrahydrofolate + H+ ⇌ H2O + 5-10-Methenyltetrahydrofolate  (cytosol)
   Genes: pra:PALO_02245

3. Methylenetetrahydrofolate Dehydrogenase (Nadp+), EC 1.5.1.5
   NADPH + 5-10-Methenyltetrahydrofolate ⇌ NADP + 5-10-Methylenetetrahydrofolate  (cytosol)
   Genes: pra:PALO_02245

4. 5-Methyltetrahydrofolate:Nad+ Oxidoreductase, EC 1.5.1.20
   NADH + H+ + 5-10-Methylenetetrahydrofolate ⇌ 5-Methyltetrahydrofolate + NAD  (cytosol)
   Genes: bbar:RHAL1_02630

5. 5,10-methylenetetrahydrofolate reductase (FADH)-(NADP), EC 1.5.1.20
   NADPH + H+ + 5-10-Methylenetetrahydrofolate ⇌ NADP + 5-Methyltetrahydrofolate  (cytosol)
   Genes: bbar:RHAL1_02630

6. N2-Formyl-N1-(5-phospho-D-ribosyl)glycinamide formyltransferase, EC 2.1.2.2
   2 H+ + Tetrahydrofolate + N-Formyl-GAR ⇌ GAR + H2O + 5-10-Methenyltetrahydrofolate  (cytosol)
   Genes: pra:PALO_02220

7. RXN-6321, EC 2.1.2.10
   H+ + 5-Formyltetrahydrofolate → H2O + 5-10-Methenyltetrahydrofolate  (cytosol)
   Genes: pra:PALO_07100 or naj:B1756_10535

8. 10-Formyltetrahydrofolate:L-methionyl-tRNA N-formyltransferase, EC 2.1.2.9
   L-Methionyl-tRNA + 10-Formyltetrahydrofolate ⇌ N-Formylmethionyl-tRNA + H+ + Tetrahydrofolate  (cytosol)
   Genes: pol:Bpro_4173 or pra:PALO_04985 or ean:Eab7_1776

9. Formate--Tetrahydrofolate Ligase, EC 6.3.4.3
   ATP + Formate + Tetrahydrofolate ⇌ ADP + Phosphate + 10-Formyltetrahydrofolate  (cytosol)
   Genes: pra:PALO_10350

10. 5,6,7,8-Tetrahydrofolate:Nadp+ Oxidoreductase, EC 1.5.1.3
   Folate + 2 NADPH + 2 H+ ⇌ 2 NADP + Tetrahydrofolate  (cytosol)
   Genes: pra:PALO_02590

11. 5,6,7,8-tetrahydrofolate:NADP+ oxidoreductase, EC 1.5.1.3
   NADP + Tetrahydrofolate ⇌ NADPH + H+ + Dihydrofolate  (cytosol)
   Genes: pra:PALO_02590

12. Dihydrofolate:NAD+ oxidoreductase, EC 1.5.1.3
   Dihydrofolate + NAD ⇌ NADH + H+ + Folate  (cytosol)
   Genes: pra:PALO_02590

13. 5,6,7,8-Tetrahydrofolate:NAD+ oxidoreductase, EC 1.5.1.3
   2 NAD + Tetrahydrofolate ⇌ 2 NADH + 2 H+ + Folate  (cytosol)
   Genes: pra:PALO_02590

14. Dihydrofolate:NADP+ oxidoreductase, EC 1.5.1.3
   NADP + Dihydrofolate ⇌ NADPH + H+ + Folate  (cytosol)
   Genes: pra:PALO_02590

15. 5,6,7,8-Tetrahydrofolate:NAD+ oxidoreductase, EC 1.5.1.3
   NADH + H+ + Dihydrofolate ⇌ NAD + Tetrahydrofolate  (cytosol)
   Genes: pra:PALO_02590

Subsystem: One carbon pool by folate